One subsystem of A3R04 (sirno/niche_expansion_data), a genome-scale metabolic model of an organism or community that the file does not name: 6 reactions and 6 genes.
The model file names no subsystems; reactions are grouped by the subsystem or pathway that their identifiers have in BiGG, VMH, KEGG or MetaCyc, so a group may be only a fragment of its pathway.

1. Lysine oxygenase, EC 1.13.12.2
   L-Lysine + O2 -> CO2 + H+ + H2O + 5-Aminopentanamide  (cytosol)

2. APENTAMAH, EC 3.5.1.30
   H2O + 5-Aminopentanamide -> 5-Aminopentanoate + Ammonia  (cytosol)
   Genes: SEED_fig_6666666_289163_peg_3567

3. 5-aminopentanoate:2-oxoglutarate aminotransferase, EC 2.6.1.48
   2-Oxoglutarate + 5-Aminopentanoate <-> L-Glutamate + 5-Oxopentanoate  (cytosol)

4. Glutarate-semialdehyde:NAD+ oxidoreductase, EC 1.2.1.20
   H2O + Nicotinamide adenine dinucleotide + 5-Oxopentanoate -> 2 H+ + Nicotinamide adenine dinucleotide - reduced + Glutarate  (cytosol)
   Genes: SEED_fig_6666666_289163_peg_1849 or SEED_fig_6666666_289163_peg_2415 or SEED_fig_6666666_289163_peg_2453

5. Glutaryl-CoA synthetase, EC 6.2.1.6
   ATP + Coenzyme A + Glutarate -> ADP + Phosphate + Glutaryl-CoA  (cytosol)
   Genes: SEED_fig_6666666_289163_peg_1021

6. Glutaryl-CoA dehydrogenase (citosol), EC 1.3.99.7
   Flavin adenine dinucleotide oxidized + H+ + Glutaryl-CoA -> Crotonoyl-CoA + CO2 + Flavin adenine dinucleotide reduced  (cytosol)
   Genes: SEED_fig_6666666_289163_peg_3575

Subsystem: Lysine metabolism